Thiamine metabolism in Thermus thermophilus HB8
Subsystem of KBase model GCF_000091545.1, a genome-scale metabolic model of Thermus thermophilus HB8. It holds 7 reactions and 6 genes.
The model file names no subsystems; reactions are grouped by the subsystem or pathway that their identifiers have in BiGG, VMH, KEGG or MetaCyc, so a group may be only a fragment of its pathway.

- ATP + Toxopyrimidine <-> ADP + H+ + 4-Amino-5-phosphomethyl-2-methylpyrimidine in the cytosol. ATP:4-amino-5-hydroxymethyl-2-methylpyrimidine 5-phosphotransferase (EC 2.7.1.49), encoded by thiD [TTHA0680].
- ATP + H+ + 4-Amino-5-phosphomethyl-2-methylpyrimidine <-> ADP + 4-Amino-2-methyl-5-diphosphomethylpyrimidine in the cytosol. ATP:4-amino-2-methyl-5-phosphomethylpyrimidine phosphotransferase (EC 2.7.4.7), encoded by thiD [TTHA0680].
- 4-Methyl-5--2-phosphoethyl-thiazole + 4-Amino-2-methyl-5-diphosphomethylpyrimidine <-> PPi + Thiamine phosphate in the cytosol. 2-methyl-4-amino-5-hydroxymethylpyrimidine-diphosphate:4-methyl-5-(2-phosphoethyl)-thiazole 2-methyl-4-aminopyridine-5-methenyltransferase (EC 2.5.1.3), encoded by thiE [TTHA0674].
- ATP + H+ + Thiamine phosphate <-> ADP + TPP in the cytosol. ATP:thiamin-phosphate phosphotransferase (EC 2.7.4.16), encoded by TTH_RS02210 [TTHA0424].
- ATP + Thiamin <-> AMP + TPP + H+ in the cytosol. ATP:thiamine diphosphotransferase (EC 2.7.6.2), encoded by TTH_RS07215 [TTHA1425].
- Glycine -> 3 H+ + Iminoglycine in the cytosol. glycine oxidase (EC 1.4.3.19), encoded by TTH_RS03530 [TTHA0677].
- Pyruvate + H+ + Glyceraldehyde3-phosphate -> CO2 + 1-deoxy-D-xylulose5-phosphate in the cytosol. 1-Deoxy-D-xylulose-5-phosphate pyruvate-lyase (carboxylating) (EC 2.2.1.7), encoded by dxs [TTHA0006].